One subsystem of AGORA2 Streptococcus agalactiae GB00954, a genome-scale metabolic model of Streptococcus agalactiae GB00954, version 2.01: 473 reactions and 121 genes.

1. Demand for ATP, Cytosolic
   ATP + H2O → ADP + H+ + phosphate  (cytosol)

2. DNA replication
   → DNA replication  (cytosol)
   Genes: (WP_000246611.1 or SAG0368_RS0110085) and SAG0368_RS0107565 and SAG0368_RS0105560 and SAG0368_RS0101590 and (SAG0368_RS0105455 or WP_001152978.1) and unknown gene and (SAG0368_RS0100220 or dnaA) and SAG0368_RS0100420 and (SAG0368_RS0106345 or WP_000734875.1) and (WP_000134193.1 or SAG0368_RS0103060 or QOR44_RS03030) and SAG0368_RS0109600 and unknown gene and SAG0368_RS0104680 and SAG0368_RS0108160 and SAG0368_RS0104460 and SAG0368_RS0108060 and SAG0368_RS0100225 and (WP_000221690.1 or SAG0368_RS0104590) and (SAG0368_RS0104585 or WP_000351874.1) and SAG0368_RS0107570 and (WP_000282446.1 or SAG0368_RS0108790) and SAG0368_RS0105360 and SAG0368_RS0102100

3. Protein biosynthesis
   → Protein biosynthesis  (cytosol)
   Genes: SAG0368_RS0109205 and SAG0368_RS0108265 and SAG0368_RS0109830 and SAG0368_RS0105855 and SAG0368_RS0100310 and SAG0368_RS0105305 and SAG0368_RS0103390 and SAG0368_RS0109120 and SAG0368_RS0109100 and SAG0368_RS0106335 and SAG0368_RS0103385 and SAG0368_RS0109155 and SAG0368_RS0107110 and SAG0368_RS0103410 and SAG0368_RS0107115 and SAG0368_RS0101685 and SAG0368_RS0109080 and SAG0368_RS0108555 and SAG0368_RS0109195 and SAG0368_RS0109090 and SAG0368_RS0109085 and (SAG0368_RS0109135 or SAG0368_RS0107035) and SAG0368_RS0106690 and SAG0368_RS0108785 and SAG0368_RS0109125 and SAG0368_RS0106885 and SAG0368_RS0109165 and SAG0368_RS0103815 and SAG0368_RS0105310 and SAG0368_RS0105655 and SAG0368_RS0109110 and SAG0368_RS0105405 and SAG0368_RS0100065 and SAG0368_RS0101180 and SAG0368_RS0109130 and SAG0368_RS0109070 and SAG0368_RS0109160 and SAG0368_RS0109145 and SAG0368_RS0109190 and SAG0368_RS0108255 and SAG0368_RS0110805 and SAG0368_RS0103160 and unknown gene and SAG0368_RS0109840 and SAG0368_RS0103110 and SAG0368_RS0100165 and SAG0368_RS0103380 and SAG0368_RS0101895 and SAG0368_RS0101195 and SAG0368_RS0107230 and SAG0368_RS0102220 and (fmt or SAG0368_RS0109595) and SAG0368_RS0109105 and SAG0368_RS0101105 and SAG0368_RS0101130 and SAG0368_RS0110880 and SAG0368_RS0109065 and SAG0368_RS0109150 and SAG0368_RS0108560 and SAG0368_RS0109140 and SAG0368_RS0109095 and SAG0368_RS0106640 and SAG0368_RS0102265 and SAG0368_RS0109185 and SAG0368_RS0106175 and SAG0368_RS0109075 and SAG0368_RS0100910 and SAG0368_RS0102295 and SAG0368_RS0106570 and SAG0368_RS0108550 and SAG0368_RS0100070 and SAG0368_RS0106565 and SAG0368_RS0103375 and SAG0368_RS0102065 and SAG0368_RS0109115 and SAG0368_RS0106630 and SAG0368_RS0108795

4. RNA transcription
   → RNA transcription  (cytosol)
   Genes: (WP_000754611.1 or SAG0368_RS0107980) and SAG0368_RS0109200 and SAG0368_RS0101695 and SAG0368_RS0101700 and (rpoD or SAG0368_RS0106350) and SAG0368_RS0107820 and unknown genes and SAG0368_RS0101610 and SAG0368_RS0106720 and SAG0368_RS0101595 and SAG0368_RS0101615 and SAG0368_RS0101565

Boundary reactions, cytosol, leaves the system: 5-deoxyribose; 5-Methylthio-D-ribose; Hydroquinone; Sodium; Biotin; 5-Deoxyadenosine; teichuronic acid (GlcA + GalNac, 45 repeating unit).

Boundary reactions, cytosol, both ways: 4,5-dihydroxy-2,3-pentanedione; Produced biomass; Peptidoglycan polymer (n-1 subunits); Sulfur.

Boundary reactions, extracellular space, both ways: 1-hydroxy S-ibuprofen; 1-hydroxy S-ibuprofen-glucuronide; 1-OH-midazolam-glucuronide; 1-OH-midazolam; meso-2,6-Diaminoheptanedioate; 2-hydroxy-atorvastatin-acid / ortho-hydroxy-atorvastatin acid; 2-hydroxy-atorvastatin-acyl-glucuronide; 2-hydroxy-atorvastatin-lactone / ortho-hydroxy-atorvastatin lactone; 2-hydroxy-atorvastatin-lactone-glucuronide; 2-hydroxy-S-ibuprofen; 2-hydroxy S-ibuprofen-glucuronide; 2-Hydroxycarbamazepine; 2-Hydroxy Carbamazepine Glucuronide; 2-Hydroxymetronidazole; 2-Hydroxymetronidazole Glucuronide; 3-hydroxy S-ibuprofen; 3-hydroxy S-ibuprofen-glucuronide; 3-methoxy-acetaminophen; 3-Hydroxycarbamazepine; 3-Hydroxy Carbamazepine Glucuronide; 3-Hydroxydesloratadine; 3-Hydroxydesloratadine Glucuronide; 3-Hydroxy N-Desethylamiodarone (3-Hydroxy_MDEA) (M8); 3-Hydroxy N-Desethylamiodarone Glucuronide (3-Hydroxy_MDEA_Glc) (M15); 3-Hydroxymorphinan; 3-Hydroxymorphinan O-Glucuronide; 4-Amino-5-hydroxymethyl-2-methylpyrimidine; 4-Dehydroxytempol; 4-Dehydroxytempol 1-O-Glucuronide; 4-OH-midazolam-glucuronide; 4-Hydroxydiclofenac; 4-Hydroxydiclofenac Glucuronide; 4-Hydroxybenzyl Ketoprofen; 4-Hydroxybenzyl Ketoprofen Glucuronide; 4-Hydroxy Levamisole (M1); 4-Hydroxy Levamisole Glucuronide; 4-Hydroxymethamphetamine; 4-Hydroxymethamphetamine Glucuronide; 4-Hydroxypropanolol; 4-Hydroxypropranolol Glucuronide; 4-Hydroxytriazolam; 4-Hydroxy Triazolam Glucuronide; 4-Hydroxyvoriconazole; 4-Hydroxyvoriconazole Glucuronide; 4-OH-midazolam; 5-Hydroxy-Sulfapyridine; 5-Hydroxy-Sulfapyridine-O-Glucuronide; 5-hydroxy-fluvastatin; 5-hydroxy-fluvastatin-glucuronide; 6-beta-OH-gliclazide; 6-beta-OH-gliclazide-glucuronide; 6-hydroxy-fluvastatin; 6-hydroxy-fluvastatin-glucuronide; 7-beta-OH-gliclazide; 7-beta-OH-gliclazide-glucuronide; 7-hydroxy-Efavirenz; 7-hydroxy-Efavirenz Glucuronide; 8,14-Dihydroxyefavirenz; 8,14-Dihydroxyefavirenz Glucuronide; 8-hydroxy-Efavirenz; 8-hydroxy-Efavirenz Glucuronide; chenodeoxycholate; N-Hydroxylated Phenacetin; N-Hydroxylated Phenacetin Glucuronide; R-6-Hydroxywarfarin; R-6-Hydroxywarfarin Glucuronate; R-7-Hydroxywarfarin; R-7-Hydroxy Warfarin Glucuronate; R-8-Hydroxywarfarin; R-8-Hydroxywarfarin Glucuronate; S-4-Hydroxywarfarin; S-4-Hydroxywarfarin Glucuronate; S-6-Hydroxywarfarin; S-6-Hydroxywarfarin Glucuronate; Acetate; Acetyl 4-Aminobenzoylglycine; Acetyl 4-Aminobenzoylglycine Glucuronide; Acetaldehyde; N-acetyl-D-glucosamine; acetaminophen/ paracetamol; Acetaminophen Glucuronide; Acetaminophen glucuronide; N-acetylneuraminate; (R)-Acetoin; Adenine; Adenosylcobalamin; L-alanine; L-alanyl-L-aspartate; L-alanyl-L-glutamine; L-alanyl-L-glutamate; L-alanylglycine; L-alanyl-L-histidine; L-alanyl-L-leucine; L-alanyl-L-threonine; 4-Hydroxyalprazolam; 4-Hydroxyalprazolam Glucuronide; Alpha-Hydroxyalprazolam; Alpha-Hydroxyalprazolam Glucuronide; Desmethylalfentanil (AM14); Desmethylalfentanil Glucuronide (AM14 Glucuronide); AM1c (cyclosporine); AM1c-glucuronide (cyclosporine); N-(4-Hydroxyphenyl)Propanamide (AM5); N-(4-Hydroxyphenyl)Propanamide Glucuronide (AM5 Glucuronide); Desmethylnoralfentanil (AM6); Desmethylnoralfentanil Glucuronide (AM6 Glucuronide); Amiodarone; Carboxylamiodarone (M12); Carboxylamiodarone Glucuronide (M19); Amiodarone Glucuronide (M16); 4-Aminobenzoylglycine; 4-Aminobenzoylglycine Glucuronide; Oxidation Product Of M3 M6; Amantadine M6 Glucuronide; L-arabinose; Arbutin; L-arginine; Arsenobetaine; L-asparagine; L-aspartate; atorvastatin-acid; atorvastatin-acyl-glucuronide / G2; atorvastatin-ether-glucuronide -G1; atorvastatin-lactone; atorvastatin-lactone-ether-glucuronide / G3; (Bis-(P-Hydroxyphenyl)-Pyridyl-2-Methane; Bis-(P-Hydroxy-Phenyl)-Pyridyl-2-Methane Glucuronide; BILR 355; BILR M10; BILR M12; BILR M14; BILR M15; BILR M16; BILR M7; Bosentan; Bosentan Glucuronide; Biotin; benzoate; Benzoic Acid Glucuronide; calcium(2+); S-carboxy ibuprofen; S-carboxy ibuprofen glucuronide; Carbamazepine; Carbamazepine Glucuronide; Cadmium; CD6168; CD6168 Glucuronide; cellobiose; L-cysteinylglycine; Chloramphenicol.

Boundary reactions, extracellular space, both ways: Chloramphenicol 3-Glucuronide; Choline; Cholate; Choline sulfate; Citrate; Chloride; Celecoxib; Carboxycelecoxib; Carboxycelecoxib Glucuronide; Celecoxib Glucuronide; Clopidogrel Carboxylic Acid; Clopidogrel Acyl-Beta-D-Glucuronide; Carbon dioxide; Co2+; L-Carnitine; cerivastatin-M1; cerivastatin-M23; crotonobetaine; Cu2+; cerivastatin-M1-glucuronide; cerivastatin-M23-glucuronide; L-cysteine; Deaminated Amiodarone (M5); Deaminated Amiodarone Glucuronide (M14); Diclofenac; Diclofenac Acyl Glucuronide; Di-N-Desethylamiodarone (DDEA); Di-N-Desethylamiodarone Glucuronide Conjugate (DDEA_Glc); Desmethylastemizole; Desmethylastemozole Glucuronide; Gemcitabine; 2,2-Difluorodeoxyuridine; glycochenodeoxycholate; 1,4-Dihydroxy-2-naphthoate; Diacetyl; Digoxin; Digoxin 16-Glucuronide; Deleobuvir; Deleobuvir Glucuronide; 5-O-Desmethyl Donepezil; 6-O-Desmethyldonepezil; Donepezil Metabolite M11; Donepezil Metabolite M12; Donepezil Metabolite M13; Donepezil Metabolite M14; Donepezil Metabolite M9; Etravarine Dihydroxylated (M4, M5, M6); Etravarine Dihydroxylated Glucuronide; Dihydroxyvoriconazole; Dihydroxyvoriconazole Glucuronide; 2-deoxy-D-ribose; Dextrorphan; Dextrorphan O-Glucuronide; Efavirenz; Efavirenz Glucuronide; Eltrombopag; Eltrombopag Glucuronide (M2); Eltrombopag M3 (Glucuronide Conjugate); Eltrombopag M4 (Glucuronide Conjugate); Estradiol c; 17beta-estradiol 3-glucosiduronic acid; Estriol c; 16-Glucuronide-estriol; Estrone cytosol; estrone 3-glucosiduronic acid; Ethanol; Ezetimibe; Ezetimibe Glucuronide; Fe2+; Fe3+; Ferrichrome; Folate; Formate; D-Fructose; fluvastatin; fluvstatin-glucuronide; des-isopropyl-dihydro-fluvastatin-tetranor; des-isopropyl-dihydro-fluvastatin-tetranor-glucuronide; D-Galactose; galactitol; D-Glucosamine; gamma-butyrobetaine; glycocholate; glucuronide-conjugate of 3-methoxy-acetaminophen; D-glucose; D-glucuronate; L-glutamine; Galantamine; Galantamine Glucuronide; L-glutamate; Glycine; Glycyl-L-asparagine; Glycyl-L-aspartate; glycine betaine; Glycerol; Glycerol 3-phosphate; Gly-Cys; Glycyl-L-glutamine; Glycyl-L-glutamate; Glycylleucine; Glycyl-L-methionine; Glycylphenylalanine; Glycylproline; Glycyl-L-tyrosine; Gemfibrozil; Gemfibrozil 1-O-Beta-Glucuronide; Gemfibrozil M1 (4-Ring Hydroxylated Metabolite); Gemfibrozil M2 (Benzyl Alcohol Metabolite); Gemfibrozil M3 (Benzoic Acid Metabolite); M3 Glucuronide; M2 Glucuronide; M1 Glucuronide; glucuronide-thiomethyl-acetaminophen conjugate; proton; Water; Hydrogen sulfide; L-histidine; Hesperetin; Hesperetin 3,7-Diglucuronide; Hesperetin 3-O-Glucuronide (Aglycone Of Hesperidin); Hesperetin 3-O-Sulfate; Hesperetin 3-O-Glucuronide 7-Sulfate; Hesperetin 7-O-Glucuronide (Aglycone Of Hesperidin); Hesperetin 7-O-Sulfate; Hesperetin 7-O-Glucuronide 3-Sulfate; ibuprofen-S; ibuprofen acyl glucuronide; L-isoleucine; Indomethacin; Indomethacin Glucuronide; Indinavir; Indanyl Glucuronide M1; Isosorbide 5-Mononitrate; Isosorbide 5-Mononitrate 2-Beta-D-Glucuronide; potassium; Ketoprofen (2-(3-Benzoylphenyl)Propionic Acid); Ketoprofen Glucuronide; D-lactate; L-lactate; L-leucine; Losartan-E3174/ losartan-M6; Losartan; Losartan-N1-glucuronide; Losartan-M4 (glucuronide derivative); Losartan-N2-glucuronide / Losartan-M7; L-lysine; Maltose; Maltohexaose; maltotriose; D-Mannose.

Boundary reactions, extracellular space, both ways: Midazolam; Midazolam Glucuronide; Midazolam-Glucuronide; D-Methionine; L-methionine; L-methionyl-L-alanine; L-methionine-R-sulfoxide; L-Methionine Sulfoxide; magnesium; Misonidazole; Misonidazole Glucuronide; Mn2+; D-Mannitol; Menaquinone 7; Menaquinone 8; Morphine; Morphine 3-Glucuronide; Morphine 6-Glucuronide; Metronidazole; Metronidazole Beta-D-Glucuronide; Sodium; Nicotinate; Ammonium; Nisoldipine (M5); Nisoldipine (M5) Glucuronide; Norverapamil; Norverapamil Glucuronide; O2; O-Desmethylepigalantamine; O-Desmethylepigalantamine Glucuronide; O-Desmethylgalantamine; O-Desmethylgalantamine Glucuronide; Etravarine Monohydroxylated (M1, M2, M3); Etravarine Monohydroxylated Glucuronide (M7); P-Hydroxyphenobarbital; Phenobarbital O-Glucuronide; Ornithine; L-phenylalanine; Protoheme; p-hydroxyphenylpropionic acid; 3-(3-Hydroxyphenyl)Propionate Glucuronide; Phenacetin Glucuronide; hydrogenphosphate; (R)-Pantothenate; L-proline; Probenecid; Probenecid Acyl Beta-D-Glucuronide; Prontosil; Prontosil Glucuronide; Propranolol; Propranolol Glucuronide; Paroxetine Mi; Paroxetine Mii; Paroxetine Mii Glucuronide; Paroxetine Mi Glucuronide; Putrescine; pitavastatin; pitavastatin-glucuronide; pullulan (n=1200 repeat units, alpha-1,4 and alph-1,6 bounds); pravastatin; pravastatin glucuronide; Ubiquinone-8; R406; Lactam N-Glucuronide Of R406; R529; Glucuronide R529; Regorafenib; regorafenib-N-ß-glucuronide; Repaglinide; Repaglinide Acyl-Beta-D-Glucuronide; D-ribose; Riboflavin; SKF 104557 (N-Despropyl Ropinirole); SKF 104557 Carbamyl Glucuronide; SKF 96990; SKF 96990 Glucuronide; Hydroxy Ropinirole; SKF 89124 Glucuronide; rosuvastatin; rosuvastatin-glucuronide; Salicin; Sb-611855 (Intermediate Of M3); Sb_Y (Intermediate Of M4); D-glucitol; SCH 488128; SCH 57871; SCH 57871 Glucuronide; L-serine; Nw 1689 (N-Dealkylated Safinamide); Nw 1689 Acyl Glucuronide; Sulfathiazole; Sulfathiazole Glucuronide; simvastatin-acyl-glucuronide; 2-Sulfamoylacetylphenol; 2-Sulfamoylacetylphenol Glucuronide; simvastatin dihydroxy acid form; SN-38; SN38 glucuronide; sulfate; Spermidine; Sulfinpyrazone; Sulfinpyrazone Glucuronide; Sulfinpyrazone Sulfone; Sulfinpyrazone Sulfone Glucuronide; Sitagliptin; Sitagliptin M3 (Ether Glucuronide Conjugate Of A Hydroxylated Derivative); Sitagliptin M4 (N-Carbomyl Glucuronide Conjugate); Succinate; Sucrose; N-(2-Methyl-3-Chlorophenyl)-Anthranilic Acid; Taurine; taurocholate; taurochenodeoxycholate; Troglitazone; Troglitazone Glucuronide; Thiamin; L-threonine; thiomethyl-sulphoxide-conjugate-acetaminophen; Tolfenamic Acid; Tolfenamic Acid 1A; Tolfenamic Acid 1B; Tolfenamic Acid 1X; Tolfenamic Acid 2; Tolfenamic Acid 2A; Tolfenamic Acid 3; Tolfenamic Acid 4; N-(2-Hydroxymethyl-3-Chlorophenyl)-Anthranilic Acid; N-(2-Hydroxymethyl-3-Chloro-4-Hydroxyphenyl)-Anthranilic Acid; N-(2-Formyl-3-Chlorophenyl) Anthranilic Acid; N-(2-Methyl-3- Chloro-4-Hydroxyphenyl)-Anthranilic Acid; Tolfenamic Acid M4A; N-(2-Methyl-3-Chloro-5-Hydroxyphenyl)-Anthranilic Acid; Tolfenamic Acid M5A; Tolfenamic Acid M5B; N-(2-Carboxy-3-Chlorophenyl)-Anthranilic Acid; N-(2-Methyl-3-Chloro-4-Metoxyphenyl)-Anthranilic Acid; Telmisartan; Telmisartan Glucuronide; thiomethyl-conjugate-acetaminophen; Tolcapone; Tolcapone N-Acetyl Amino Metabolite; Tolcapone N-Acetyl Amino Glucuronide; Tolcapone Amine Derivative; Tolcapone Amine Glucuronide; Tolcapone 3-Beta-D-Glucuronide; Tempol 1-O-Glucuronide And 4-O-Glucoside; Tempol 4-O-Glucoside; Tempol 4-O-Glucuronide; Tempol Hydroxylamine; Trehalose.

Boundary reactions, extracellular space, both ways: L-tryptophan; thiomethyl-sulphoxide-acetaminophen-glucuronide; L-tyrosine; uracil; Urea; L-valine; Xanthine; Zinc.

Subsystem: Exchange/demand reaction